One subsystem of filtered-Reactions.tbl (DriesClose/Validation-PaRMMoSaHN), a genome-scale metabolic model of an organism or community that the file does not name: 3 reactions and 4 genes.

1. O-acetyl-L-homoserine:methanethiol 3-amino-3-carboxypropyltransferase, EC 2.5.1.49
   MTTL + O-Acetyl-L-homoserine => H+ + L-Methionine + Acetate  (cytosol)
   Genes: OCPOBL_12685 or OCPOBL_19715
   KEGG R00651; MetaNetX MNXR95634

2. O-acetyl-L-homoserine:hydrogen sulfide S-(3-amino-3-carboxypropyl)transferase, EC 2.5.1.49
   O-Acetyl-L-homoserine + H2S => Acetate + Homocysteine  (cytosol)
   Genes: OCPOBL_12685 or OCPOBL_19715
   KEGG R01287; MetaNetX MNXR95631

3. O3-acetyl-L-serine:thiosulfate 2-amino-2-carboxyethyltransferase (reducing, L-cysteine-forming), EC 2.5.1.49
   O-Acetyl-L-serine + H2S2O3 + trdrd => H+ + Acetate + L-Cysteine + Sulfite + trdox  (cytosol)
   Genes: OCPOBL_12685 or OCPOBL_12690 or OCPOBL_17440 or OCPOBL_19715
   KEGG R04859; MetaNetX MNXR95636

Genes: OCPOBL_12685, OCPOBL_19715, OCPOBL_12690, OCPOBL_17440

Subsystem: L-homocysteine biosynthesis